Model Exported from COBRA Toolbox (hongzhonglu/yeast_GEM_multi_omics_analysis): Transport [erm, vm]
Organism: Saccharomyces cerevisiae S288C
40 reactions.

1. phosphatidate (1-16:0, 2-16:1) transport, ER membrane-vacuolar membrane
   phosphatidate (1-16:0, 2-16:1) (s_2954) <=> phosphatidate (1-16:0, 2-16:1) (s_2975)  (cytoplasm)

2. phosphatidate (1-16:1, 2-16:1) transport, ER membrane-vacuolar membrane
   phosphatidate (1-16:1, 2-16:1) (s_2956) <=> phosphatidate (1-16:1, 2-16:1) (s_2981)  (cytoplasm)

3. phosphatidate (1-18:0, 2-16:1) transport, ER membrane-vacuolar membrane
   phosphatidate (1-18:0, 2-16:1) (s_2958) <=> phosphatidate (1-18:0, 2-16:1) (s_2985)  (cytoplasm)

4. phosphatidate (1-18:1, 2-16:1) transport, ER membrane-vacuolar membrane
   phosphatidate (1-18:1, 2-16:1) (s_2960) <=> phosphatidate (1-18:1, 2-16:1) (s_2989)  (cytoplasm)

5. phosphatidate (1-16:0, 2-18:1) transport, ER membrane-vacuolar membrane
   phosphatidate (1-16:0, 2-18:1) (s_2955) <=> phosphatidate (1-16:0, 2-18:1) (s_2979)  (cytoplasm)

6. phosphatidate (1-16:1, 2-18:1) transport, ER membrane-vacuolar membrane
   phosphatidate (1-16:1, 2-18:1) (s_2957) <=> phosphatidate (1-16:1, 2-18:1) (s_2983)  (cytoplasm)

7. phosphatidate (1-18:0, 2-18:1) transport, ER membrane-vacuolar membrane
   phosphatidate (1-18:0, 2-18:1) (s_2959) <=> phosphatidate (1-18:0, 2-18:1) (s_2987)  (cytoplasm)

8. phosphatidate (1-18:1, 2-18:1) transport, ER membrane-vacuolar membrane
   phosphatidate (1-18:1, 2-18:1) (s_2961) <=> phosphatidate (1-18:1, 2-18:1) (s_2991)  (cytoplasm)

9. 1-phosphatidyl-1D-myo-inositol (1-16:0, 2-16:1) transport, ER membrane-vacuolar membrane
   1-phosphatidyl-1D-myo-inositol (1-16:0, 2-16:1) (s_3118) <=> 1-phosphatidyl-1D-myo-inositol (1-16:0, 2-16:1) (s_3340)  (cytoplasm)

10. 1-phosphatidyl-1D-myo-inositol (1-16:1, 2-16:1) transport, ER membrane-vacuolar membrane
   1-phosphatidyl-1D-myo-inositol (1-16:1, 2-16:1) (s_3119) <=> 1-phosphatidyl-1D-myo-inositol (1-16:1, 2-16:1) (s_3344)  (cytoplasm)

11. 1-phosphatidyl-1D-myo-inositol (1-18:0, 2-16:1) transport, ER membrane-vacuolar membrane
   1-phosphatidyl-1D-myo-inositol (1-18:0, 2-16:1) (s_3120) <=> 1-phosphatidyl-1D-myo-inositol (1-18:0, 2-16:1) (s_3346)  (cytoplasm)

12. 1-phosphatidyl-1D-myo-inositol (1-18:1, 2-16:1) transport, ER membrane-vacuolar membrane
   1-phosphatidyl-1D-myo-inositol (1-18:1, 2-16:1) (s_3121) <=> 1-phosphatidyl-1D-myo-inositol (1-18:1, 2-16:1) (s_3348)  (cytoplasm)

13. 1-phosphatidyl-1D-myo-inositol (1-16:0, 2-18:1) transport, ER membrane-vacuolar membrane
   1-phosphatidyl-1D-myo-inositol (1-16:0, 2-18:1) (s_3122) <=> 1-phosphatidyl-1D-myo-inositol (1-16:0, 2-18:1) (s_3350)  (cytoplasm)

14. 1-phosphatidyl-1D-myo-inositol (1-16:1, 2-18:1) transport, ER membrane-vacuolar membrane
   1-phosphatidyl-1D-myo-inositol (1-16:1, 2-18:1) (s_3123) <=> 1-phosphatidyl-1D-myo-inositol (1-16:1, 2-18:1) (s_3352)  (cytoplasm)

15. 1-phosphatidyl-1D-myo-inositol (1-18:0, 2-18:1) transport, ER membrane-vacuolar membrane
   1-phosphatidyl-1D-myo-inositol (1-18:0, 2-18:1) (s_3124) <=> 1-phosphatidyl-1D-myo-inositol (1-18:0, 2-18:1) (s_3354)  (cytoplasm)

16. 1-phosphatidyl-1D-myo-inositol (1-18:1, 2-18:1) transport, ER membrane-vacuolar membrane
   1-phosphatidyl-1D-myo-inositol (1-18:1, 2-18:1) (s_3125) <=> 1-phosphatidyl-1D-myo-inositol (1-18:1, 2-18:1) (s_3356)  (cytoplasm)

17. phosphatidyl-L-serine (1-16:0, 2-16:1) transport, ER membrane-vacuolar membrane
   phosphatidyl-L-serine (1-16:0, 2-16:1) (s_3109) <=> phosphatidyl-L-serine (1-16:0, 2-16:1) (s_3163)  (cytoplasm)

18. phosphatidyl-L-serine (1-16:1, 2-16:1) transport, ER membrane-vacuolar membrane
   phosphatidyl-L-serine (1-16:1, 2-16:1) (s_3110) <=> phosphatidyl-L-serine (1-16:1, 2-16:1) (s_3167)  (cytoplasm)

19. phosphatidyl-L-serine (1-18:0, 2-16:1) transport, ER membrane-vacuolar membrane
   phosphatidyl-L-serine (1-18:0, 2-16:1) (s_3111) <=> phosphatidyl-L-serine (1-18:0, 2-16:1) (s_3169)  (cytoplasm)

20. phosphatidyl-L-serine (1-18:1, 2-16:1) transport, ER membrane-vacuolar membrane
   phosphatidyl-L-serine (1-18:1, 2-16:1) (s_3112) <=> phosphatidyl-L-serine (1-18:1, 2-16:1) (s_3171)  (cytoplasm)

21. phosphatidyl-L-serine (1-16:0, 2-18:1) transport, ER membrane-vacuolar membrane
   phosphatidyl-L-serine (1-16:0, 2-18:1) (s_3113) <=> phosphatidyl-L-serine (1-16:0, 2-18:1) (s_3173)  (cytoplasm)

22. phosphatidyl-L-serine (1-16:1, 2-18:1) transport, ER membrane-vacuolar membrane
   phosphatidyl-L-serine (1-16:1, 2-18:1) (s_3114) <=> phosphatidyl-L-serine (1-16:1, 2-18:1) (s_3175)  (cytoplasm)

23. phosphatidyl-L-serine (1-18:0, 2-18:1) transport, ER membrane-vacuolar membrane
   phosphatidyl-L-serine (1-18:0, 2-18:1) (s_3115) <=> phosphatidyl-L-serine (1-18:0, 2-18:1) (s_3177)  (cytoplasm)

24. phosphatidyl-L-serine (1-18:1, 2-18:1) transport, ER membrane-vacuolar membrane
   phosphatidyl-L-serine (1-18:1, 2-18:1) (s_3116) <=> phosphatidyl-L-serine (1-18:1, 2-18:1) (s_3179)  (cytoplasm)

25. phosphatidylethanolamine (1-16:0, 2-16:1) transport, vacuolar membrane-ER membrane
   phosphatidylethanolamine (1-16:0, 2-16:1) (s_3166) <=> phosphatidylethanolamine (1-16:0, 2-16:1) (s_3181)  (cytoplasm)

26. phosphatidylethanolamine (1-16:1, 2-16:1) transport, vacuolar membrane-ER membrane
   phosphatidylethanolamine (1-16:1, 2-16:1) (s_3168) <=> phosphatidylethanolamine (1-16:1, 2-16:1) (s_3185)  (cytoplasm)

27. phosphatidylethanolamine (1-18:0, 2-16:1) transport, vacuolar membrane-ER membrane
   phosphatidylethanolamine (1-18:0, 2-16:1) (s_3170) <=> phosphatidylethanolamine (1-18:0, 2-16:1) (s_3187)  (cytoplasm)

28. phosphatidylethanolamine (1-18:1, 2-16:1) transport, vacuolar membrane-ER membrane
   phosphatidylethanolamine (1-18:1, 2-16:1) (s_3172) <=> phosphatidylethanolamine (1-18:1, 2-16:1) (s_3189)  (cytoplasm)

29. phosphatidylethanolamine (1-16:0, 2-18:1) transport, vacuolar membrane-ER membrane
   phosphatidylethanolamine (1-16:0, 2-18:1) (s_3174) <=> phosphatidylethanolamine (1-16:0, 2-18:1) (s_3191)  (cytoplasm)

30. phosphatidylethanolamine (1-16:1, 2-18:1) transport, vacuolar membrane-ER membrane
   phosphatidylethanolamine (1-16:1, 2-18:1) (s_3176) <=> phosphatidylethanolamine (1-16:1, 2-18:1) (s_3193)  (cytoplasm)

31. phosphatidylethanolamine (1-18:0, 2-18:1) transport, vacuolar membrane-ER membrane
   phosphatidylethanolamine (1-18:0, 2-18:1) (s_3178) <=> phosphatidylethanolamine (1-18:0, 2-18:1) (s_3195)  (cytoplasm)

32. phosphatidylethanolamine (1-18:1, 2-18:1) transport, vacuolar membrane-ER membrane
   phosphatidylethanolamine (1-18:1, 2-18:1) (s_3180) <=> phosphatidylethanolamine (1-18:1, 2-18:1) (s_3197)  (cytoplasm)

33. 1-phosphatidyl-1D-myo-inositol 3-phosphate (1-16:0, 2-16:1) transport, vacuolar membrane-ER membrane
   1-phosphatidyl-1D-myo-inositol 3-phosphate (1-16:0, 2-16:1) (s_3392) <=> 1-phosphatidyl-1D-myo-inositol 3-phosphate (1-16:0, 2-16:1) (s_3560)  (cytoplasm)

34. 1-phosphatidyl-1D-myo-inositol 3-phosphate (1-16:1, 2-16:1) transport, vacuolar membrane-ER membrane
   1-phosphatidyl-1D-myo-inositol 3-phosphate (1-16:1, 2-16:1) (s_3393) <=> 1-phosphatidyl-1D-myo-inositol 3-phosphate (1-16:1, 2-16:1) (s_3561)  (cytoplasm)

35. 1-phosphatidyl-1D-myo-inositol 3-phosphate (1-18:0, 2-16:1) transport, vacuolar membrane-ER membrane
   1-phosphatidyl-1D-myo-inositol 3-phosphate (1-18:0, 2-16:1) (s_3394) <=> 1-phosphatidyl-1D-myo-inositol 3-phosphate (1-18:0, 2-16:1) (s_3562)  (cytoplasm)

36. 1-phosphatidyl-1D-myo-inositol 3-phosphate (1-18:1, 2-16:1) transport, vacuolar membrane-ER membrane
   1-phosphatidyl-1D-myo-inositol 3-phosphate (1-18:1, 2-16:1) (s_3395) <=> 1-phosphatidyl-1D-myo-inositol 3-phosphate (1-18:1, 2-16:1) (s_3563)  (cytoplasm)

37. 1-phosphatidyl-1D-myo-inositol 3-phosphate (1-16:0, 2-18:1) transport, vacuolar membrane-ER membrane
   1-phosphatidyl-1D-myo-inositol 3-phosphate (1-16:0, 2-18:1) (s_3396) <=> 1-phosphatidyl-1D-myo-inositol 3-phosphate (1-16:0, 2-18:1) (s_3564)  (cytoplasm)

38. 1-phosphatidyl-1D-myo-inositol 3-phosphate (1-16:1, 2-18:1) transport, vacuolar membrane-ER membrane
   1-phosphatidyl-1D-myo-inositol 3-phosphate (1-16:1, 2-18:1) (s_3397) <=> 1-phosphatidyl-1D-myo-inositol 3-phosphate (1-16:1, 2-18:1) (s_3565)  (cytoplasm)

39. 1-phosphatidyl-1D-myo-inositol 3-phosphate (1-18:0, 2-18:1) transport, vacuolar membrane-ER membrane
   1-phosphatidyl-1D-myo-inositol 3-phosphate (1-18:0, 2-18:1) (s_3398) <=> 1-phosphatidyl-1D-myo-inositol 3-phosphate (1-18:0, 2-18:1) (s_3566)  (cytoplasm)

40. 1-phosphatidyl-1D-myo-inositol 3-phosphate (1-18:1, 2-18:1) transport, vacuolar membrane-ER membrane
   1-phosphatidyl-1D-myo-inositol 3-phosphate (1-18:1, 2-18:1) (s_3399) <=> 1-phosphatidyl-1D-myo-inositol 3-phosphate (1-18:1, 2-18:1) (s_3567)  (cytoplasm)